phosphopantothenate biosynthesis I in Isoalcanivorax pacificus
Subsystem of Alcanivorax-pacificus (paromita98/RECONSTRUCTION-OF-GENOME-SCALE-METABOLIC-MODEL), a genome-scale metabolic model of Isoalcanivorax pacificus. It holds 3 reactions and 2 genes.

1. 2-dehydropantoate formaldehyde-lyase (3-methyl-2-oxobutanoate-forming), EC 2.1.2.11
   Formaldehyde + 3-Methyl-2-oxobutanoate → 2-Dehydropantoate  (cytosol)
   Genes: NZ_CP004387_1_3577648_3578439

2. 5,10-Methylenetetrahydrofolate:3-methyl-2-oxobutanoate hydroxymethyltransferase, EC 2.1.2.11
   H2O + 5-10-Methylenetetrahydrofolate + 3-Methyl-2-oxobutanoate ⇌ Tetrahydrofolate + 2-Dehydropantoate  (cytosol)
   Genes: NZ_CP004387_1_3577648_3578439

3. (R)-Pantoate:beta-alanine ligase (AMP-forming), EC 6.3.2.1
   ATP + beta-Alanine + Pantoate → PPi + 2 H+ + AMP + PAN  (cytosol)
   Genes: NZ_CP004387_1_3578462_3579289